One subsystem of GCF_022693575.1 (pascalaldo/bigg_models_data), a genome-scale metabolic model of an organism or community that the file does not name: 3 reactions.
The model file names no subsystems; reactions are grouped by the subsystem or pathway that their identifiers have in BiGG, VMH, KEGG or MetaCyc, so a group may be only a fragment of its pathway.

1. Cellulose synthase  UDP forming
   H2O [cytosol] + 4 UDPglucose [cytosol] → Cellulose (n=4 repeating units) [periplasm] + 4 H+ [cytosol] + 4 UDP [cytosol]

2. Endo 1 4 D glucanase cellolose
   Cellulose (n=4 repeating units) + H2O → 2 Cellobiose  (periplasm)

3. Beta glucosidase  periplasmic
   Cellobiose + H2O → 2 D-Glucose  (periplasm)

Subsystem: Cell Envelope Biosynthesis, Cellulose Metabolism